Generated by homology with MetaCyc database (JunGeng/Microbiota-D3): L-proline biosynthesis II (from arginine)
Organism: Granulicatella elegans ATCC 700633
3 reactions and 3 genes.

reaction | equation | compartment | EC | gene rule | PMID
arginine deiminase | L-arginine + H2O <-> ammonium + L-citrulline | system | 3.5.3.6 | WP_006703795.1 | -
L-ornithine carbamoyltransferase;ornithine carbamoyltransferase, catabolic | carbamoyl phosphate + L-ornithine <-> L-citrulline + H+ + phosphate | system | 2.1.3.3 | WP_006703794.1 | -
pyrroline-5-carboxylate reductase;PCA reductase | (S)-1-pyrroline-5-carboxylate + NADH-P-OR-NOP + 2 H+ -> NAD(P)+ + L-proline | system | 1.5.1.2 | WP_006703012.1 | -

Genes: WP_006703795.1, WP_006703012.1, WP_006703794.1